Helicobacter pylori 26695 (Tharos-ux/miscoto_tp): Tyrosine metabolism
Organism: Helicobacter pylori 26695
3 reactions and 1 gene.

reaction | equation | compartment | EC | gene rule | PMID
PPND: prephenate dehydrogenase | NAD+ + Prephenate -> CO2 + NADH + 3-(4-hydroxyphenyl)pyruvate | cytosol | 1.3.1.12 | 0000000.0.peg.1445 | -
TYRTA: tyrosine transaminase | 2-Oxoglutarate + L-tyrosine <-> L-glutamate(1-) + 3-(4-hydroxyphenyl)pyruvate | cytosol | 2.6.1.5 | - | -
PPND2: PrephenateNADP+ oxidoreductase(decarboxylating) | NADP+ + Prephenate -> NADPH + CO2 + 3-(4-hydroxyphenyl)pyruvate | cytosol | 1.3.1.13 | 0000000.0.peg.1445 | -